Arabidopsis_CoreModel (ankueken/SCC): Reactions with no subsystem (part 3 of 3)
Organism: Arabidopsis thaliana
958 reactions.

642. Enzyme_GPR_321_Import_Export
   Enzyme_GPR_321 =>
   Genes: unknown gene

643. Enzyme GPR 322 Import Export (Enzyme_GPR_322_Import_Export_rev)
   => Enzyme_GPR_322
   Genes: unknown gene

644. Enzyme_GPR_322_Import_Export
   Enzyme_GPR_322 =>
   Genes: unknown gene

645. Enzyme GPR 323 Import Export (Enzyme_GPR_323_Import_Export_rev)
   => Enzyme_GPR_323
   Genes: unknown gene

646. Enzyme_GPR_323_Import_Export
   Enzyme_GPR_323 =>
   Genes: unknown gene

647. Enzyme GPR 324 Import Export (Enzyme_GPR_324_Import_Export_rev)
   => Enzyme_GPR_324
   Genes: unknown gene

648. Enzyme_GPR_324_Import_Export
   Enzyme_GPR_324 =>
   Genes: unknown gene

649. Enzyme GPR 325 Import Export (Enzyme_GPR_325_Import_Export_rev)
   => Enzyme_GPR_325
   Genes: unknown gene

650. Enzyme_GPR_325_Import_Export
   Enzyme_GPR_325 =>
   Genes: unknown gene

651. Enzyme GPR 326 Import Export (Enzyme_GPR_326_Import_Export_rev)
   => Enzyme_GPR_326
   Genes: unknown gene

652. Enzyme_GPR_326_Import_Export
   Enzyme_GPR_326 =>
   Genes: unknown gene

653. Enzyme GPR 327 Import Export (Enzyme_GPR_327_Import_Export_rev)
   => Enzyme_GPR_327
   Genes: unknown gene

654. Enzyme_GPR_327_Import_Export
   Enzyme_GPR_327 =>
   Genes: unknown gene

655. Enzyme GPR 328 Import Export (Enzyme_GPR_328_Import_Export_rev)
   => Enzyme_GPR_328
   Genes: unknown gene

656. Enzyme_GPR_328_Import_Export
   Enzyme_GPR_328 =>
   Genes: unknown gene

657. Enzyme GPR 329 Import Export (Enzyme_GPR_329_Import_Export_rev)
   => Enzyme_GPR_329
   Genes: unknown gene

658. Enzyme_GPR_329_Import_Export
   Enzyme_GPR_329 =>
   Genes: unknown gene

659. Enzyme GPR 330 Import Export (Enzyme_GPR_330_Import_Export_rev)
   => Enzyme_GPR_330
   Genes: unknown gene

660. Enzyme_GPR_330_Import_Export
   Enzyme_GPR_330 =>
   Genes: unknown gene

661. Enzyme GPR 331 Import Export (Enzyme_GPR_331_Import_Export_rev)
   => Enzyme_GPR_331
   Genes: unknown gene

662. Enzyme_GPR_331_Import_Export
   Enzyme_GPR_331 =>
   Genes: unknown gene

663. Enzyme GPR 332 Import Export (Enzyme_GPR_332_Import_Export_rev)
   => Enzyme_GPR_332
   Genes: unknown gene

664. Enzyme_GPR_332_Import_Export
   Enzyme_GPR_332 =>
   Genes: unknown gene

665. Enzyme GPR 333 Import Export (Enzyme_GPR_333_Import_Export_rev)
   => Enzyme_GPR_333
   Genes: unknown gene

666. Enzyme_GPR_333_Import_Export
   Enzyme_GPR_333 =>
   Genes: unknown gene

667. Enzyme GPR 334 Import Export (Enzyme_GPR_334_Import_Export_rev)
   => Enzyme_GPR_334
   Genes: unknown gene

668. Enzyme_GPR_334_Import_Export
   Enzyme_GPR_334 =>
   Genes: unknown gene

669. Enzyme GPR 335 Import Export (Enzyme_GPR_335_Import_Export_rev)
   => Enzyme_GPR_335
   Genes: unknown gene

670. Enzyme_GPR_335_Import_Export
   Enzyme_GPR_335 =>
   Genes: unknown gene

671. Enzyme GPR 336 Import Export (Enzyme_GPR_336_Import_Export_rev)
   => Enzyme_GPR_336
   Genes: unknown gene

672. Enzyme_GPR_336_Import_Export
   Enzyme_GPR_336 =>
   Genes: unknown gene

673. Enzyme GPR 337 Import Export (Enzyme_GPR_337_Import_Export_rev)
   => Enzyme_GPR_337
   Genes: unknown gene

674. Enzyme_GPR_337_Import_Export
   Enzyme_GPR_337 =>
   Genes: unknown gene

675. Enzyme GPR 338 Import Export (Enzyme_GPR_338_Import_Export_rev)
   => Enzyme_GPR_338
   Genes: unknown gene

676. Enzyme_GPR_338_Import_Export
   Enzyme_GPR_338 =>
   Genes: unknown gene

677. Enzyme GPR 339 Import Export (Enzyme_GPR_339_Import_Export_rev)
   => Enzyme_GPR_339
   Genes: unknown gene

678. Enzyme_GPR_339_Import_Export
   Enzyme_GPR_339 =>
   Genes: unknown gene

679. Enzyme GPR 340 Import Export (Enzyme_GPR_340_Import_Export_rev)
   => Enzyme_GPR_340
   Genes: unknown gene

680. Enzyme_GPR_340_Import_Export
   Enzyme_GPR_340 =>
   Genes: unknown gene

681. Enzyme GPR 341 Import Export (Enzyme_GPR_341_Import_Export_rev)
   => Enzyme_GPR_341
   Genes: unknown gene

682. Enzyme_GPR_341_Import_Export
   Enzyme_GPR_341 =>
   Genes: unknown gene

683. Enzyme GPR 342 Import Export (Enzyme_GPR_342_Import_Export_rev)
   => Enzyme_GPR_342
   Genes: unknown gene

684. Enzyme_GPR_342_Import_Export
   Enzyme_GPR_342 =>
   Genes: unknown gene

685. Enzyme GPR 343 Import Export (Enzyme_GPR_343_Import_Export_rev)
   => Enzyme_GPR_343
   Genes: unknown gene

686. Enzyme_GPR_343_Import_Export
   Enzyme_GPR_343 =>
   Genes: unknown gene

687. Enzyme GPR 344 Import Export (Enzyme_GPR_344_Import_Export_rev)
   => Enzyme_GPR_344
   Genes: unknown gene

688. Enzyme_GPR_344_Import_Export
   Enzyme_GPR_344 =>
   Genes: unknown gene

689. Enzyme GPR 345 Import Export (Enzyme_GPR_345_Import_Export_rev)
   => Enzyme_GPR_345
   Genes: unknown gene

690. Enzyme_GPR_345_Import_Export
   Enzyme_GPR_345 =>
   Genes: unknown gene

691. Enzyme GPR 346 Import Export (Enzyme_GPR_346_Import_Export_rev)
   => Enzyme_GPR_346
   Genes: unknown gene

692. Enzyme_GPR_346_Import_Export
   Enzyme_GPR_346 =>
   Genes: unknown gene

693. Enzyme GPR 347 Import Export (Enzyme_GPR_347_Import_Export_rev)
   => Enzyme_GPR_347
   Genes: unknown gene

694. Enzyme_GPR_347_Import_Export
   Enzyme_GPR_347 =>
   Genes: unknown gene

695. Enzyme GPR 348 Import Export (Enzyme_GPR_348_Import_Export_rev)
   => Enzyme_GPR_348
   Genes: unknown gene

696. Enzyme_GPR_348_Import_Export
   Enzyme_GPR_348 =>
   Genes: unknown gene

697. Enzyme GPR 349 Import Export (Enzyme_GPR_349_Import_Export_rev)
   => Enzyme_GPR_349
   Genes: unknown gene

698. Enzyme_GPR_349_Import_Export
   Enzyme_GPR_349 =>
   Genes: unknown gene

699. Enzyme GPR 350 Import Export (Enzyme_GPR_350_Import_Export_rev)
   => Enzyme_GPR_350
   Genes: unknown gene

700. Enzyme_GPR_350_Import_Export
   Enzyme_GPR_350 =>
   Genes: unknown gene

701. Enzyme GPR 351 Import Export (Enzyme_GPR_351_Import_Export_rev)
   => Enzyme_GPR_351
   Genes: unknown gene

702. Enzyme_GPR_351_Import_Export
   Enzyme_GPR_351 =>
   Genes: unknown gene

703. Enzyme GPR 352 Import Export (Enzyme_GPR_352_Import_Export_rev)
   => Enzyme_GPR_352
   Genes: unknown gene

704. Enzyme_GPR_352_Import_Export
   Enzyme_GPR_352 =>
   Genes: unknown gene

705. Enzyme GPR 353 Import Export (Enzyme_GPR_353_Import_Export_rev)
   => Enzyme_GPR_353
   Genes: unknown gene

706. Enzyme_GPR_353_Import_Export
   Enzyme_GPR_353 =>
   Genes: unknown gene

707. Enzyme GPR 354 Import Export (Enzyme_GPR_354_Import_Export_rev)
   => Enzyme_GPR_354
   Genes: unknown gene

708. Enzyme_GPR_354_Import_Export
   Enzyme_GPR_354 =>
   Genes: unknown gene

709. Enzyme GPR 355 Import Export (Enzyme_GPR_355_Import_Export_rev)
   => Enzyme_GPR_355
   Genes: unknown gene

710. Enzyme_GPR_355_Import_Export
   Enzyme_GPR_355 =>
   Genes: unknown gene

711. Enzyme GPR 356 Import Export (Enzyme_GPR_356_Import_Export_rev)
   => Enzyme_GPR_356
   Genes: unknown gene

712. Enzyme_GPR_356_Import_Export
   Enzyme_GPR_356 =>
   Genes: unknown gene

713. Enzyme GPR 357 Import Export (Enzyme_GPR_357_Import_Export_rev)
   => Enzyme_GPR_357
   Genes: unknown gene

714. Enzyme_GPR_357_Import_Export
   Enzyme_GPR_357 =>
   Genes: unknown gene

715. Enzyme GPR 358 Import Export (Enzyme_GPR_358_Import_Export_rev)
   => Enzyme_GPR_358
   Genes: unknown gene

716. Enzyme_GPR_358_Import_Export
   Enzyme_GPR_358 =>
   Genes: unknown gene

717. Enzyme GPR 359 Import Export (Enzyme_GPR_359_Import_Export_rev)
   => Enzyme_GPR_359
   Genes: unknown gene

718. Enzyme_GPR_359_Import_Export
   Enzyme_GPR_359 =>
   Genes: unknown gene

719. Enzyme GPR 360 Import Export (Enzyme_GPR_360_Import_Export_rev)
   => Enzyme_GPR_360
   Genes: unknown gene

720. Enzyme_GPR_360_Import_Export
   Enzyme_GPR_360 =>
   Genes: unknown gene

721. Enzyme GPR 361 Import Export (Enzyme_GPR_361_Import_Export_rev)
   => Enzyme_GPR_361
   Genes: unknown gene

722. Enzyme_GPR_361_Import_Export
   Enzyme_GPR_361 =>
   Genes: unknown gene

723. Enzyme GPR 362 Import Export (Enzyme_GPR_362_Import_Export_rev)
   => Enzyme_GPR_362
   Genes: unknown gene

724. Enzyme_GPR_362_Import_Export
   Enzyme_GPR_362 =>
   Genes: unknown gene

725. Enzyme GPR 363 Import Export (Enzyme_GPR_363_Import_Export_rev)
   => Enzyme_GPR_363
   Genes: unknown gene

726. Enzyme_GPR_363_Import_Export
   Enzyme_GPR_363 =>
   Genes: unknown gene

727. Enzyme GPR 364 Import Export (Enzyme_GPR_364_Import_Export_rev)
   => Enzyme_GPR_364
   Genes: unknown gene

728. Enzyme_GPR_364_Import_Export
   Enzyme_GPR_364 =>
   Genes: unknown gene

729. Enzyme GPR 365 Import Export (Enzyme_GPR_365_Import_Export_rev)
   => Enzyme_GPR_365
   Genes: unknown gene

730. Enzyme_GPR_365_Import_Export
   Enzyme_GPR_365 =>
   Genes: unknown gene

731. Enzyme GPR 366 Import Export (Enzyme_GPR_366_Import_Export_rev)
   => Enzyme_GPR_366
   Genes: unknown gene

732. Enzyme_GPR_366_Import_Export
   Enzyme_GPR_366 =>
   Genes: unknown gene

733. Enzyme GPR 367 Import Export (Enzyme_GPR_367_Import_Export_rev)
   => Enzyme_GPR_367
   Genes: unknown gene

734. Enzyme_GPR_367_Import_Export
   Enzyme_GPR_367 =>
   Genes: unknown gene

735. Enzyme GPR 368 Import Export (Enzyme_GPR_368_Import_Export_rev)
   => Enzyme_GPR_368
   Genes: unknown gene

736. Enzyme_GPR_368_Import_Export
   Enzyme_GPR_368 =>
   Genes: unknown gene

737. Enzyme GPR 369 Import Export (Enzyme_GPR_369_Import_Export_rev)
   => Enzyme_GPR_369
   Genes: unknown gene

738. Enzyme_GPR_369_Import_Export
   Enzyme_GPR_369 =>
   Genes: unknown gene

739. Enzyme GPR 370 Import Export (Enzyme_GPR_370_Import_Export_rev)
   => Enzyme_GPR_370
   Genes: unknown gene

740. Enzyme_GPR_370_Import_Export
   Enzyme_GPR_370 =>
   Genes: unknown gene

741. Enzyme GPR 371 Import Export (Enzyme_GPR_371_Import_Export_rev)
   => Enzyme_GPR_371
   Genes: unknown gene

742. Enzyme_GPR_371_Import_Export
   Enzyme_GPR_371 =>
   Genes: unknown gene

743. Enzyme GPR 372 Import Export (Enzyme_GPR_372_Import_Export_rev)
   => Enzyme_GPR_372
   Genes: unknown gene

744. Enzyme_GPR_372_Import_Export
   Enzyme_GPR_372 =>
   Genes: unknown gene

745. Enzyme GPR 373 Import Export (Enzyme_GPR_373_Import_Export_rev)
   => Enzyme_GPR_373
   Genes: unknown gene

746. Enzyme_GPR_373_Import_Export
   Enzyme_GPR_373 =>
   Genes: unknown gene

747. Enzyme GPR 374 Import Export (Enzyme_GPR_374_Import_Export_rev)
   => Enzyme_GPR_374
   Genes: unknown gene

748. Enzyme_GPR_374_Import_Export
   Enzyme_GPR_374 =>
   Genes: unknown gene

749. Enzyme GPR 375 Import Export (Enzyme_GPR_375_Import_Export_rev)
   => Enzyme_GPR_375
   Genes: unknown gene

750. Enzyme_GPR_375_Import_Export
   Enzyme_GPR_375 =>
   Genes: unknown gene

751. Enzyme GPR 376 Import Export (Enzyme_GPR_376_Import_Export_rev)
   => Enzyme_GPR_376
   Genes: unknown gene

752. Enzyme_GPR_376_Import_Export
   Enzyme_GPR_376 =>
   Genes: unknown gene

753. Enzyme GPR 377 Import Export (Enzyme_GPR_377_Import_Export_rev)
   => Enzyme_GPR_377
   Genes: unknown gene

754. Enzyme_GPR_377_Import_Export
   Enzyme_GPR_377 =>
   Genes: unknown gene

755. Enzyme GPR 378 Import Export (Enzyme_GPR_378_Import_Export_rev)
   => Enzyme_GPR_378
   Genes: unknown gene

756. Enzyme_GPR_378_Import_Export
   Enzyme_GPR_378 =>
   Genes: unknown gene

757. Enzyme GPR 379 Import Export (Enzyme_GPR_379_Import_Export_rev)
   => Enzyme_GPR_379
   Genes: unknown gene

758. Enzyme_GPR_379_Import_Export
   Enzyme_GPR_379 =>
   Genes: unknown gene

759. Enzyme GPR 380 Import Export (Enzyme_GPR_380_Import_Export_rev)
   => Enzyme_GPR_380
   Genes: unknown gene

760. Enzyme_GPR_380_Import_Export
   Enzyme_GPR_380 =>
   Genes: unknown gene

761. Enzyme GPR 381 Import Export (Enzyme_GPR_381_Import_Export_rev)
   => Enzyme_GPR_381
   Genes: unknown gene

762. Enzyme_GPR_381_Import_Export
   Enzyme_GPR_381 =>
   Genes: unknown gene

763. Enzyme GPR 382 Import Export (Enzyme_GPR_382_Import_Export_rev)
   => Enzyme_GPR_382
   Genes: unknown gene

764. Enzyme_GPR_382_Import_Export
   Enzyme_GPR_382 =>
   Genes: unknown gene

765. Enzyme GPR 383 Import Export (Enzyme_GPR_383_Import_Export_rev)
   => Enzyme_GPR_383
   Genes: unknown gene

766. Enzyme_GPR_383_Import_Export
   Enzyme_GPR_383 =>
   Genes: unknown gene

767. Enzyme GPR 384 Import Export (Enzyme_GPR_384_Import_Export_rev)
   => Enzyme_GPR_384
   Genes: unknown gene

768. Enzyme_GPR_384_Import_Export
   Enzyme_GPR_384 =>
   Genes: unknown gene

769. Enzyme GPR 385 Import Export (Enzyme_GPR_385_Import_Export_rev)
   => Enzyme_GPR_385
   Genes: unknown gene

770. Enzyme_GPR_385_Import_Export
   Enzyme_GPR_385 =>
   Genes: unknown gene

771. Enzyme GPR 386 Import Export (Enzyme_GPR_386_Import_Export_rev)
   => Enzyme_GPR_386
   Genes: unknown gene

772. Enzyme_GPR_386_Import_Export
   Enzyme_GPR_386 =>
   Genes: unknown gene

773. Enzyme GPR 387 Import Export (Enzyme_GPR_387_Import_Export_rev)
   => Enzyme_GPR_387
   Genes: unknown gene

774. Enzyme_GPR_387_Import_Export
   Enzyme_GPR_387 =>
   Genes: unknown gene

775. Enzyme GPR 388 Import Export (Enzyme_GPR_388_Import_Export_rev)
   => Enzyme_GPR_388
   Genes: unknown gene

776. Enzyme_GPR_388_Import_Export
   Enzyme_GPR_388 =>
   Genes: unknown gene

777. Enzyme GPR 389 Import Export (Enzyme_GPR_389_Import_Export_rev)
   => Enzyme_GPR_389
   Genes: unknown gene

778. Enzyme_GPR_389_Import_Export
   Enzyme_GPR_389 =>
   Genes: unknown gene

779. Enzyme GPR 390 Import Export (Enzyme_GPR_390_Import_Export_rev)
   => Enzyme_GPR_390
   Genes: unknown gene

780. Enzyme_GPR_390_Import_Export
   Enzyme_GPR_390 =>
   Genes: unknown gene

781. Enzyme GPR 391 Import Export (Enzyme_GPR_391_Import_Export_rev)
   => Enzyme_GPR_391
   Genes: unknown gene

782. Enzyme_GPR_391_Import_Export
   Enzyme_GPR_391 =>
   Genes: unknown gene

783. Enzyme GPR 392 Import Export (Enzyme_GPR_392_Import_Export_rev)
   => Enzyme_GPR_392
   Genes: unknown gene

784. Enzyme_GPR_392_Import_Export
   Enzyme_GPR_392 =>
   Genes: unknown gene

785. Enzyme GPR 393 Import Export (Enzyme_GPR_393_Import_Export_rev)
   => Enzyme_GPR_393
   Genes: unknown gene

786. Enzyme_GPR_393_Import_Export
   Enzyme_GPR_393 =>
   Genes: unknown gene

787. Enzyme GPR 394 Import Export (Enzyme_GPR_394_Import_Export_rev)
   => Enzyme_GPR_394
   Genes: unknown gene

788. Enzyme_GPR_394_Import_Export
   Enzyme_GPR_394 =>
   Genes: unknown gene

789. Enzyme GPR 395 Import Export (Enzyme_GPR_395_Import_Export_rev)
   => Enzyme_GPR_395
   Genes: unknown gene

790. Enzyme_GPR_395_Import_Export
   Enzyme_GPR_395 =>
   Genes: unknown gene

791. Enzyme GPR 396 Import Export (Enzyme_GPR_396_Import_Export_rev)
   => Enzyme_GPR_396
   Genes: unknown gene

792. Enzyme_GPR_396_Import_Export
   Enzyme_GPR_396 =>
   Genes: unknown gene

793. Enzyme GPR 397 Import Export (Enzyme_GPR_397_Import_Export_rev)
   => Enzyme_GPR_397
   Genes: unknown gene

794. Enzyme_GPR_397_Import_Export
   Enzyme_GPR_397 =>
   Genes: unknown gene

795. Enzyme GPR 398 Import Export (Enzyme_GPR_398_Import_Export_rev)
   => Enzyme_GPR_398
   Genes: unknown gene

796. Enzyme_GPR_398_Import_Export
   Enzyme_GPR_398 =>
   Genes: unknown gene

797. Enzyme GPR 399 Import Export (Enzyme_GPR_399_Import_Export_rev)
   => Enzyme_GPR_399
   Genes: unknown gene

798. Enzyme_GPR_399_Import_Export
   Enzyme_GPR_399 =>
   Genes: unknown gene

799. Enzyme GPR 400 Import Export (Enzyme_GPR_400_Import_Export_rev)
   => Enzyme_GPR_400
   Genes: unknown gene

800. Enzyme_GPR_400_Import_Export
   Enzyme_GPR_400 =>
   Genes: unknown gene

801. Enzyme GPR 401 Import Export (Enzyme_GPR_401_Import_Export_rev)
   => Enzyme_GPR_401
   Genes: unknown gene

802. Enzyme_GPR_401_Import_Export
   Enzyme_GPR_401 =>
   Genes: unknown gene

803. Enzyme GPR 402 Import Export (Enzyme_GPR_402_Import_Export_rev)
   => Enzyme_GPR_402
   Genes: unknown gene

804. Enzyme_GPR_402_Import_Export
   Enzyme_GPR_402 =>
   Genes: unknown gene

805. Enzyme GPR 403 Import Export (Enzyme_GPR_403_Import_Export_rev)
   => Enzyme_GPR_403
   Genes: unknown gene

806. Enzyme_GPR_403_Import_Export
   Enzyme_GPR_403 =>
   Genes: unknown gene

807. Enzyme GPR 404 Import Export (Enzyme_GPR_404_Import_Export_rev)
   => Enzyme_GPR_404
   Genes: unknown gene

808. Enzyme_GPR_404_Import_Export
   Enzyme_GPR_404 =>
   Genes: unknown gene

809. Enzyme GPR 405 Import Export (Enzyme_GPR_405_Import_Export_rev)
   => Enzyme_GPR_405
   Genes: unknown gene

810. Enzyme_GPR_405_Import_Export
   Enzyme_GPR_405 =>
   Genes: unknown gene

811. Enzyme GPR 406 Import Export (Enzyme_GPR_406_Import_Export_rev)
   => Enzyme_GPR_406
   Genes: unknown gene

812. Enzyme_GPR_406_Import_Export
   Enzyme_GPR_406 =>
   Genes: unknown gene

813. Enzyme GPR 407 Import Export (Enzyme_GPR_407_Import_Export_rev)
   => Enzyme_GPR_407
   Genes: unknown gene

814. Enzyme_GPR_407_Import_Export
   Enzyme_GPR_407 =>
   Genes: unknown gene

815. Enzyme GPR 408 Import Export (Enzyme_GPR_408_Import_Export_rev)
   => Enzyme_GPR_408
   Genes: unknown gene

816. Enzyme_GPR_408_Import_Export
   Enzyme_GPR_408 =>
   Genes: unknown gene

817. Enzyme GPR 409 Import Export (Enzyme_GPR_409_Import_Export_rev)
   => Enzyme_GPR_409
   Genes: unknown gene

818. Enzyme_GPR_409_Import_Export
   Enzyme_GPR_409 =>
   Genes: unknown gene

819. Enzyme GPR 410 Import Export (Enzyme_GPR_410_Import_Export_rev)
   => Enzyme_GPR_410
   Genes: unknown gene

820. Enzyme_GPR_410_Import_Export
   Enzyme_GPR_410 =>
   Genes: unknown gene

821. Enzyme GPR 411 Import Export (Enzyme_GPR_411_Import_Export_rev)
   => Enzyme_GPR_411
   Genes: unknown gene

822. Enzyme_GPR_411_Import_Export
   Enzyme_GPR_411 =>
   Genes: unknown gene

823. Enzyme GPR 412 Import Export (Enzyme_GPR_412_Import_Export_rev)
   => Enzyme_GPR_412
   Genes: unknown gene

824. Enzyme_GPR_412_Import_Export
   Enzyme_GPR_412 =>
   Genes: unknown gene

825. Enzyme GPR 413 Import Export (Enzyme_GPR_413_Import_Export_rev)
   => Enzyme_GPR_413
   Genes: unknown gene

826. Enzyme_GPR_413_Import_Export
   Enzyme_GPR_413 =>
   Genes: unknown gene

827. Enzyme GPR 414 Import Export (Enzyme_GPR_414_Import_Export_rev)
   => Enzyme_GPR_414
   Genes: unknown gene

828. Enzyme_GPR_414_Import_Export
   Enzyme_GPR_414 =>
   Genes: unknown gene

829. Enzyme GPR 415 Import Export (Enzyme_GPR_415_Import_Export_rev)
   => Enzyme_GPR_415
   Genes: unknown gene

830. Enzyme_GPR_415_Import_Export
   Enzyme_GPR_415 =>
   Genes: unknown gene

831. Enzyme GPR 416 Import Export (Enzyme_GPR_416_Import_Export_rev)
   => Enzyme_GPR_416
   Genes: unknown gene

832. Enzyme_GPR_416_Import_Export
   Enzyme_GPR_416 =>
   Genes: unknown gene

833. Enzyme GPR 417 Import Export (Enzyme_GPR_417_Import_Export_rev)
   => Enzyme_GPR_417
   Genes: unknown gene

834. Enzyme_GPR_417_Import_Export
   Enzyme_GPR_417 =>
   Genes: unknown gene

835. Enzyme GPR 418 Import Export (Enzyme_GPR_418_Import_Export_rev)
   => Enzyme_GPR_418
   Genes: unknown gene

836. Enzyme_GPR_418_Import_Export
   Enzyme_GPR_418 =>
   Genes: unknown gene

837. Enzyme GPR 419 Import Export (Enzyme_GPR_419_Import_Export_rev)
   => Enzyme_GPR_419
   Genes: unknown gene

838. Enzyme_GPR_419_Import_Export
   Enzyme_GPR_419 =>
   Genes: unknown gene

839. Enzyme GPR 420 Import Export (Enzyme_GPR_420_Import_Export_rev)
   => Enzyme_GPR_420
   Genes: unknown gene

840. Enzyme_GPR_420_Import_Export
   Enzyme_GPR_420 =>
   Genes: unknown gene

841. Enzyme GPR 421 Import Export (Enzyme_GPR_421_Import_Export_rev)
   => Enzyme_GPR_421
   Genes: unknown gene

842. Enzyme_GPR_421_Import_Export
   Enzyme_GPR_421 =>
   Genes: unknown gene

843. Enzyme GPR 422 Import Export (Enzyme_GPR_422_Import_Export_rev)
   => Enzyme_GPR_422
   Genes: unknown gene

844. Enzyme_GPR_422_Import_Export
   Enzyme_GPR_422 =>
   Genes: unknown gene

845. Enzyme GPR 423 Import Export (Enzyme_GPR_423_Import_Export_rev)
   => Enzyme_GPR_423
   Genes: unknown gene

846. Enzyme_GPR_423_Import_Export
   Enzyme_GPR_423 =>
   Genes: unknown gene

847. Enzyme GPR 424 Import Export (Enzyme_GPR_424_Import_Export_rev)
   => Enzyme_GPR_424
   Genes: unknown gene

848. Enzyme_GPR_424_Import_Export
   Enzyme_GPR_424 =>
   Genes: unknown gene

849. Enzyme GPR 425 Import Export (Enzyme_GPR_425_Import_Export_rev)
   => Enzyme_GPR_425
   Genes: unknown gene

850. Enzyme_GPR_425_Import_Export
   Enzyme_GPR_425 =>
   Genes: unknown gene

851. Enzyme GPR 426 Import Export (Enzyme_GPR_426_Import_Export_rev)
   => Enzyme_GPR_426
   Genes: unknown gene

852. Enzyme_GPR_426_Import_Export
   Enzyme_GPR_426 =>
   Genes: unknown gene

853. Enzyme GPR 427 Import Export (Enzyme_GPR_427_Import_Export_rev)
   => Enzyme_GPR_427
   Genes: unknown gene

854. Enzyme_GPR_427_Import_Export
   Enzyme_GPR_427 =>
   Genes: unknown gene

855. Enzyme GPR 428 Import Export (Enzyme_GPR_428_Import_Export_rev)
   => Enzyme_GPR_428
   Genes: unknown gene

856. Enzyme_GPR_428_Import_Export
   Enzyme_GPR_428 =>
   Genes: unknown gene

857. Enzyme GPR 429 Import Export (Enzyme_GPR_429_Import_Export_rev)
   => Enzyme_GPR_429
   Genes: unknown gene

858. Enzyme_GPR_429_Import_Export
   Enzyme_GPR_429 =>
   Genes: unknown gene

859. Enzyme GPR 430 Import Export (Enzyme_GPR_430_Import_Export_rev)
   => Enzyme_GPR_430
   Genes: unknown gene

860. Enzyme_GPR_430_Import_Export
   Enzyme_GPR_430 =>
   Genes: unknown gene

861. Enzyme GPR 431 Import Export (Enzyme_GPR_431_Import_Export_rev)
   => Enzyme_GPR_431
   Genes: unknown gene

862. Enzyme_GPR_431_Import_Export
   Enzyme_GPR_431 =>
   Genes: unknown gene

863. Enzyme GPR 432 Import Export (Enzyme_GPR_432_Import_Export_rev)
   => Enzyme_GPR_432
   Genes: unknown gene

864. Enzyme_GPR_432_Import_Export
   Enzyme_GPR_432 =>
   Genes: unknown gene

865. Enzyme GPR 433 Import Export (Enzyme_GPR_433_Import_Export_rev)
   => Enzyme_GPR_433
   Genes: unknown gene

866. Enzyme_GPR_433_Import_Export
   Enzyme_GPR_433 =>
   Genes: unknown gene

867. Enzyme GPR 434 Import Export (Enzyme_GPR_434_Import_Export_rev)
   => Enzyme_GPR_434
   Genes: unknown gene

868. Enzyme_GPR_434_Import_Export
   Enzyme_GPR_434 =>
   Genes: unknown gene

869. Enzyme GPR 435 Import Export (Enzyme_GPR_435_Import_Export_rev)
   => Enzyme_GPR_435
   Genes: unknown gene

870. Enzyme_GPR_435_Import_Export
   Enzyme_GPR_435 =>
   Genes: unknown gene

871. Enzyme GPR 436 Import Export (Enzyme_GPR_436_Import_Export_rev)
   => Enzyme_GPR_436
   Genes: unknown gene

872. Enzyme_GPR_436_Import_Export
   Enzyme_GPR_436 =>
   Genes: unknown gene

873. Enzyme GPR 437 Import Export (Enzyme_GPR_437_Import_Export_rev)
   => Enzyme_GPR_437
   Genes: unknown gene

874. Enzyme_GPR_437_Import_Export
   Enzyme_GPR_437 =>
   Genes: unknown gene

875. Enzyme GPR 438 Import Export (Enzyme_GPR_438_Import_Export_rev)
   => Enzyme_GPR_438
   Genes: unknown gene

876. Enzyme_GPR_438_Import_Export
   Enzyme_GPR_438 =>
   Genes: unknown gene

877. Enzyme GPR 439 Import Export (Enzyme_GPR_439_Import_Export_rev)
   => Enzyme_GPR_439
   Genes: unknown gene

878. Enzyme_GPR_439_Import_Export
   Enzyme_GPR_439 =>
   Genes: unknown gene

879. Enzyme GPR 440 Import Export (Enzyme_GPR_440_Import_Export_rev)
   => Enzyme_GPR_440
   Genes: unknown gene

880. Enzyme_GPR_440_Import_Export
   Enzyme_GPR_440 =>
   Genes: unknown gene

881. Enzyme GPR 441 Import Export (Enzyme_GPR_441_Import_Export_rev)
   => Enzyme_GPR_441
   Genes: unknown gene

882. Enzyme_GPR_441_Import_Export
   Enzyme_GPR_441 =>
   Genes: unknown gene

883. Enzyme GPR 442 Import Export (Enzyme_GPR_442_Import_Export_rev)
   => Enzyme_GPR_442
   Genes: unknown gene

884. Enzyme_GPR_442_Import_Export
   Enzyme_GPR_442 =>
   Genes: unknown gene

885. Enzyme GPR 443 Import Export (Enzyme_GPR_443_Import_Export_rev)
   => Enzyme_GPR_443
   Genes: unknown gene

886. Enzyme_GPR_443_Import_Export
   Enzyme_GPR_443 =>
   Genes: unknown gene

887. Enzyme GPR 444 Import Export (Enzyme_GPR_444_Import_Export_rev)
   => Enzyme_GPR_444
   Genes: unknown gene

888. Enzyme_GPR_444_Import_Export
   Enzyme_GPR_444 =>
   Genes: unknown gene

889. Enzyme GPR 445 Import Export (Enzyme_GPR_445_Import_Export_rev)
   => Enzyme_GPR_445
   Genes: unknown gene

890. Enzyme_GPR_445_Import_Export
   Enzyme_GPR_445 =>
   Genes: unknown gene

891. Enzyme GPR 446 Import Export (Enzyme_GPR_446_Import_Export_rev)
   => Enzyme_GPR_446
   Genes: unknown gene

892. Enzyme_GPR_446_Import_Export
   Enzyme_GPR_446 =>
   Genes: unknown gene

893. Enzyme GPR 447 Import Export (Enzyme_GPR_447_Import_Export_rev)
   => Enzyme_GPR_447
   Genes: unknown gene

894. Enzyme_GPR_447_Import_Export
   Enzyme_GPR_447 =>
   Genes: unknown gene

895. Enzyme GPR 448 Import Export (Enzyme_GPR_448_Import_Export_rev)
   => Enzyme_GPR_448
   Genes: unknown gene

896. Enzyme_GPR_448_Import_Export
   Enzyme_GPR_448 =>
   Genes: unknown gene

897. Enzyme GPR 449 Import Export (Enzyme_GPR_449_Import_Export_rev)
   => Enzyme_GPR_449
   Genes: unknown gene

898. Enzyme_GPR_449_Import_Export
   Enzyme_GPR_449 =>
   Genes: unknown gene

899. Enzyme GPR 450 Import Export (Enzyme_GPR_450_Import_Export_rev)
   => Enzyme_GPR_450
   Genes: unknown gene

900. Enzyme_GPR_450_Import_Export
   Enzyme_GPR_450 =>
   Genes: unknown gene

901. Enzyme GPR 451 Import Export (Enzyme_GPR_451_Import_Export_rev)
   => Enzyme_GPR_451
   Genes: unknown gene

902. Enzyme_GPR_451_Import_Export
   Enzyme_GPR_451 =>
   Genes: unknown gene

903. Enzyme GPR 452 Import Export (Enzyme_GPR_452_Import_Export_rev)
   => Enzyme_GPR_452
   Genes: unknown gene

904. Enzyme_GPR_452_Import_Export
   Enzyme_GPR_452 =>
   Genes: unknown gene

905. Enzyme GPR 453 Import Export (Enzyme_GPR_453_Import_Export_rev)
   => Enzyme_GPR_453
   Genes: unknown gene

906. Enzyme_GPR_453_Import_Export
   Enzyme_GPR_453 =>
   Genes: unknown gene

907. Enzyme GPR 454 Import Export (Enzyme_GPR_454_Import_Export_rev)
   => Enzyme_GPR_454
   Genes: unknown gene

908. Enzyme_GPR_454_Import_Export
   Enzyme_GPR_454 =>
   Genes: unknown gene

909. Enzyme GPR 455 Import Export (Enzyme_GPR_455_Import_Export_rev)
   => Enzyme_GPR_455
   Genes: unknown gene

910. Enzyme_GPR_455_Import_Export
   Enzyme_GPR_455 =>
   Genes: unknown gene

911. Enzyme GPR 456 Import Export (Enzyme_GPR_456_Import_Export_rev)
   => Enzyme_GPR_456
   Genes: unknown gene

912. Enzyme_GPR_456_Import_Export
   Enzyme_GPR_456 =>
   Genes: unknown gene

913. Enzyme GPR 457 Import Export (Enzyme_GPR_457_Import_Export_rev)
   => Enzyme_GPR_457
   Genes: unknown gene

914. Enzyme_GPR_457_Import_Export
   Enzyme_GPR_457 =>
   Genes: unknown gene

915. Enzyme GPR 458 Import Export (Enzyme_GPR_458_Import_Export_rev)
   => Enzyme_GPR_458
   Genes: unknown gene

916. Enzyme_GPR_458_Import_Export
   Enzyme_GPR_458 =>
   Genes: unknown gene

917. Enzyme GPR 459 Import Export (Enzyme_GPR_459_Import_Export_rev)
   => Enzyme_GPR_459
   Genes: unknown gene

918. Enzyme_GPR_459_Import_Export
   Enzyme_GPR_459 =>
   Genes: unknown gene

919. Enzyme GPR 460 Import Export (Enzyme_GPR_460_Import_Export_rev)
   => Enzyme_GPR_460
   Genes: unknown gene

920. Enzyme_GPR_460_Import_Export
   Enzyme_GPR_460 =>
   Genes: unknown gene

921. Enzyme GPR 461 Import Export (Enzyme_GPR_461_Import_Export_rev)
   => Enzyme_GPR_461
   Genes: unknown gene

922. Enzyme_GPR_461_Import_Export
   Enzyme_GPR_461 =>
   Genes: unknown gene

923. Enzyme GPR 462 Import Export (Enzyme_GPR_462_Import_Export_rev)
   => Enzyme_GPR_462
   Genes: unknown gene

924. Enzyme_GPR_462_Import_Export
   Enzyme_GPR_462 =>
   Genes: unknown gene

925. Enzyme GPR 463 Import Export (Enzyme_GPR_463_Import_Export_rev)
   => Enzyme_GPR_463
   Genes: unknown gene

926. Enzyme_GPR_463_Import_Export
   Enzyme_GPR_463 =>
   Genes: unknown gene

927. Enzyme GPR 464 Import Export (Enzyme_GPR_464_Import_Export_rev)
   => Enzyme_GPR_464
   Genes: unknown gene

928. Enzyme_GPR_464_Import_Export
   Enzyme_GPR_464 =>
   Genes: unknown gene

929. Enzyme GPR 465 Import Export (Enzyme_GPR_465_Import_Export_rev)
   => Enzyme_GPR_465
   Genes: unknown gene

930. Enzyme_GPR_465_Import_Export
   Enzyme_GPR_465 =>
   Genes: unknown gene

931. Enzyme GPR 466 Import Export (Enzyme_GPR_466_Import_Export_rev)
   => Enzyme_GPR_466
   Genes: unknown gene

932. Enzyme_GPR_466_Import_Export
   Enzyme_GPR_466 =>
   Genes: unknown gene

933. Enzyme GPR 467 Import Export (Enzyme_GPR_467_Import_Export_rev)
   => Enzyme_GPR_467
   Genes: unknown gene

934. Enzyme_GPR_467_Import_Export
   Enzyme_GPR_467 =>
   Genes: unknown gene

935. Enzyme GPR 468 Import Export (Enzyme_GPR_468_Import_Export_rev)
   => Enzyme_GPR_468
   Genes: unknown gene

936. Enzyme_GPR_468_Import_Export
   Enzyme_GPR_468 =>
   Genes: unknown gene

937. Enzyme GPR 469 Import Export (Enzyme_GPR_469_Import_Export_rev)
   => Enzyme_GPR_469
   Genes: unknown gene

938. Enzyme_GPR_469_Import_Export
   Enzyme_GPR_469 =>
   Genes: unknown gene

939. Enzyme GPR 470 Import Export (Enzyme_GPR_470_Import_Export_rev)
   => Enzyme_GPR_470
   Genes: unknown gene

940. Enzyme_GPR_470_Import_Export
   Enzyme_GPR_470 =>
   Genes: unknown gene

941. Enzyme GPR 471 Import Export (Enzyme_GPR_471_Import_Export_rev)
   => Enzyme_GPR_471
   Genes: unknown gene

942. Enzyme_GPR_471_Import_Export
   Enzyme_GPR_471 =>
   Genes: unknown gene

943. Enzyme GPR 472 Import Export (Enzyme_GPR_472_Import_Export_rev)
   => Enzyme_GPR_472
   Genes: unknown gene

944. Enzyme_GPR_472_Import_Export
   Enzyme_GPR_472 =>
   Genes: unknown gene

945. Enzyme GPR 473 Import Export (Enzyme_GPR_473_Import_Export_rev)
   => Enzyme_GPR_473
   Genes: unknown gene

946. Enzyme_GPR_473_Import_Export
   Enzyme_GPR_473 =>
   Genes: unknown gene

947. Enzyme GPR 474 Import Export (Enzyme_GPR_474_Import_Export_rev)
   => Enzyme_GPR_474
   Genes: unknown gene

948. Enzyme_GPR_474_Import_Export
   Enzyme_GPR_474 =>
   Genes: unknown gene

949. Enzyme GPR 475 Import Export (Enzyme_GPR_475_Import_Export_rev)
   => Enzyme_GPR_475
   Genes: unknown gene

950. Enzyme_GPR_475_Import_Export
   Enzyme_GPR_475 =>
   Genes: unknown gene

951. Enzyme GPR 476 Import Export (Enzyme_GPR_476_Import_Export_rev)
   => Enzyme_GPR_476
   Genes: unknown gene

952. Enzyme_GPR_476_Import_Export
   Enzyme_GPR_476 =>
   Genes: unknown gene

953. Enzyme GPR 477 Import Export (Enzyme_GPR_477_Import_Export_rev)
   => Enzyme_GPR_477
   Genes: unknown gene

954. Enzyme_GPR_477_Import_Export
   Enzyme_GPR_477 =>
   Genes: unknown gene

955. Enzyme GPR 478 Import Export (Enzyme_GPR_478_Import_Export_rev)
   => Enzyme_GPR_478
   Genes: unknown gene

956. Enzyme_GPR_478_Import_Export
   Enzyme_GPR_478 =>
   Genes: unknown gene

957. Enzyme GPR 479 Import Export (Enzyme_GPR_479_Import_Export_rev)
   => Enzyme_GPR_479
   Genes: unknown gene

958. Enzyme_GPR_479_Import_Export
   Enzyme_GPR_479 =>
   Genes: unknown gene